Biosynthesis of cofactors - Ehrlichia chaffeensis Saint Vincent
KEGG pathway echv01240
Organism: Ehrlichia chaffeensis Saint Vincent (Prokaryotes > Bacteria > Alphaproteobacteria > Ehrlichia)
Projected from a reference pathway through KEGG orthologs, so not all of it need apply to this organism.
Class: Pathway map

Pyrimidine ribonucleotide biosynthesis, UMP => UDP/UTP,CDP/CTP (module M00052, complete in this genome):
1. UMP <=> UDP. ATP + UMP <=> ADP + UDP (R00158, EC 2.7.4.22). Catalysed by uridylate kinase: pyrH (ECHSTV_0825).
2. UDP <=> UTP. ATP + UDP <=> ADP + UTP (R00156, EC 2.7.4.6). Catalysed by nucleoside-diphosphate kinase: ECHSTV_0066.
3. UTP => CTP. ATP + UTP + Ammonia <=> ADP + Orthophosphate + CTP (R00571, EC 6.3.4.2). Catalysed by CTP synthase: pyrG (ECHSTV_0908). Alternatively: ATP + UTP + L-Glutamine + H2O <=> ADP + Orthophosphate + CTP + L-Glutamate (R00573, EC 6.3.4.2). Catalysed by CTP synthase: pyrG.
4. CTP <=> CDP. ATP + CDP <=> ADP + CTP (R00570, EC 2.7.4.6). Catalysed by nucleoside-diphosphate kinase: ECHSTV_0066.

Biotin biosynthesis, pimeloyl-ACP/CoA => biotin (module M00123, complete in this genome):
1. Pimeloyl-[acyl-carrier protein] => 8-Amino-7-oxononanoate. Pimeloyl-[acyl-carrier protein] + L-Alanine <=> 8-Amino-7-oxononanoate + Acyl-carrier protein + CO2 (R10124, EC 2.3.1.47). Catalysed by 8-amino-7-oxononanoate synthase: ECHSTV_0206.
2. New starting compound: Pimeloyl-CoA => 8-Amino-7-oxononanoate. Pimeloyl-CoA + L-Alanine <=> 8-Amino-7-oxononanoate + CoA + CO2 (R03210, EC 2.3.1.47). Catalysed by 8-amino-7-oxononanoate synthase: ECHSTV_0206.
3. 8-Amino-7-oxononanoate => 7,8-Diaminononanoate. S-Adenosyl-L-methionine + 8-Amino-7-oxononanoate <=> S-Adenosyl-4-methylthio-2-oxobutanoate + 7,8-Diaminononanoate (R03231, EC 2.6.1.62). Catalysed by adenosylmethionine---8-amino-7-oxononanoate aminotransferase: bioA (ECHSTV_0455).
4. 7,8-Diaminononanoate => Dethiobiotin. ATP + 7,8-Diaminononanoate + CO2 <=> ADP + Orthophosphate + Dethiobiotin (R03182, EC 6.3.3.3). Catalysed by dethiobiotin synthetase: bioD (ECHSTV_0071).
5. Dethiobiotin => Biotin. Dethiobiotin + Sulfur donor + 2 S-Adenosyl-L-methionine + 2 e- + 2 H+ <=> Biotin + 2 L-Methionine + 2 5'-Deoxyadenosine (R01078, EC 2.8.1.6). Catalysed by biotin synthase: bioB (ECHSTV_0746).

Adenine ribonucleotide biosynthesis, IMP => ADP,ATP (module M00049, complete in this genome):
1. IMP => N6-(1,2-Dicarboxyethyl)-AMP. GTP + IMP + L-Aspartate <=> GDP + Orthophosphate + N6-(1,2-Dicarboxyethyl)-AMP (R01135, EC 6.3.4.4). Catalysed by adenylosuccinate synthase: purA (ECHSTV_0650).
2. N6-(1,2-Dicarboxyethyl)-AMP => AMP. N6-(1,2-Dicarboxyethyl)-AMP <=> Fumarate + AMP (R01083, EC 4.3.2.2). Catalysed by adenylosuccinate lyase: purB (ECHSTV_0286).
3. AMP => ADP. ATP + AMP <=> 2 ADP (R00127, EC 2.7.4.3). Catalysed by adenylate kinase: ECHSTV_0678.
4. ADP => ATP. ATP + NDP <=> ADP + Nucleoside triphosphate (R00331, EC 2.7.4.6). Catalysed by nucleoside-diphosphate kinase: ECHSTV_0066.

Lipoic acid biosynthesis, plants and bacteria, octanoyl-ACP => dihydrolipoyl-E2/H (module M00881, complete in this genome):
1. Octanoyl-[acp] => [Lipoyl-carrier protein E2]-N6-octanoyl-L-lysine. Octanoyl-[acp] + Lipoyl-carrier protein E2 <=> [Lipoyl-carrier protein E2]-N6-octanoyl-L-lysine + Acyl-carrier protein (R12427, EC 2.3.1.181). Catalysed by lipoyl(octanoyl) transferase: lipB (ECHSTV_0731).
2. [Lipoyl-carrier protein E2]-N6-octanoyl-L-lysine => Enzyme N6-(dihydrolipoyl)lysine. [Lipoyl-carrier protein E2]-N6-octanoyl-L-lysine + [Fe-S] cluster scaffold protein carrying a [4Fe-4S]2+ cluster + 2 S-Adenosyl-L-methionine + 2 Reduced [2Fe-2S] ferredoxin + 8 H+ <=> Enzyme N6-(dihydrolipoyl)lysine + [Fe-S] cluster scaffold protein + 2 Hydrogen sulfide + 4 Fe2+ + 2 L-Methionine + 2 5'-Deoxyadenosine + 2 Oxidized [2Fe-2S] ferredoxin (R12423, EC 2.8.1.8). Catalysed by lipoyl synthase: lipA (ECHSTV_0621).
3. From the substrate of step 1: Octanoyl-[acp] => [Glycine cleavage system H]-N6-octanoyl-L-lysine. Octanoyl-[acp] + Glycine cleavage system H <=> [Glycine cleavage system H]-N6-octanoyl-L-lysine + Acyl-carrier protein (R12428, EC 2.3.1.181). Catalysed by lipoyl(octanoyl) transferase: lipB.
4. [Glycine cleavage system H]-N6-octanoyl-L-lysine => Dihydrolipoylprotein. [Glycine cleavage system H]-N6-octanoyl-L-lysine + [Fe-S] cluster scaffold protein carrying a [4Fe-4S]2+ cluster + 2 S-Adenosyl-L-methionine + 2 Reduced [2Fe-2S] ferredoxin + 8 H+ <=> Dihydrolipoylprotein + [Fe-S] cluster scaffold protein + 2 Hydrogen sulfide + 4 Fe2+ + 2 L-Methionine + 2 5'-Deoxyadenosine + 2 Oxidized [2Fe-2S] ferredoxin (R12424, EC 2.8.1.8). Catalysed by lipoyl synthase: lipA.

Glutathione biosynthesis, glutamate => glutathione (module M00118, complete in this genome):
1. L-Glutamate => gamma-L-Glutamyl-L-cysteine. ATP + L-Glutamate + L-Cysteine <=> ADP + Orthophosphate + gamma-L-Glutamyl-L-cysteine (R00894, EC 6.3.2.2). Catalysed by glutamate---cysteine ligase: gshA (ECHSTV_0955).
2. gamma-L-Glutamyl-L-cysteine => Glutathione. ATP + gamma-L-Glutamyl-L-cysteine + Glycine <=> ADP + Orthophosphate + Glutathione (R00497, EC 6.3.2.3). Catalysed by glutathione synthase: gshB (ECHSTV_0760).

Pimeloyl-ACP biosynthesis, BioC-BioH pathway, malonyl-ACP => pimeloyl-ACP (module M00572, partly present):
1. Malonyl-[acyl-carrier protein] => Malonyl-[acp] methyl ester. S-Adenosyl-L-methionine + Malonyl-[acyl-carrier protein] <=> S-Adenosyl-L-homocysteine + Malonyl-[acp] methyl ester (R09543, EC 2.1.1.197). Catalysed by malonyl-CoA O-methyltransferase: ECHSTV_1024.
2. Malonyl-[acp] methyl ester => 3-Ketoglutaryl-[acp] methyl ester. Malonyl-[acp] methyl ester + Malonyl-[acyl-carrier protein] <=> 3-Ketoglutaryl-[acp] methyl ester + CO2 + Acyl-carrier protein (R10115, EC 2.3.1.179). Catalysed by 3-oxoacyl-[acyl-carrier-protein] synthase II: fabF (ECHSTV_0262).
3. 3-Ketoglutaryl-[acp] methyl ester => 3-Hydroxyglutaryl-[acp] methyl ester. 3-Ketoglutaryl-[acp] methyl ester + NADPH + H+ <=> 3-Hydroxyglutaryl-[acp] methyl ester + NADP+ (R10116, EC 1.1.1.100). Catalysed by 3-oxoacyl-[acyl-carrier protein] reductase: fabG (ECHSTV_0451).
4. 3-Hydroxyglutaryl-[acp] methyl ester => Enoylglutaryl-[acp] methyl ester. 3-Hydroxyglutaryl-[acp] methyl ester <=> Enoylglutaryl-[acp] methyl ester + H2O (R10117, EC 4.2.1.59). Catalysed by 3-hydroxyacyl-[acyl-carrier-protein] dehydratase: fabZ (ECHSTV_0101).
5. Enoylglutaryl-[acp] methyl ester => Glutaryl-[acp] methyl ester. Enoylglutaryl-[acp] methyl ester + NADPH + H+ <=> Glutaryl-[acp] methyl ester + NADP+ (R10118, EC 1.3.1.10). Catalysed by enoyl-[acyl-carrier protein] reductase I: fabI (ECHSTV_0321).
6. Glutaryl-[acp] methyl ester => 3-Ketopimeloyl-[acp] methyl ester. Glutaryl-[acp] methyl ester + Malonyl-[acyl-carrier protein] <=> 3-Ketopimeloyl-[acp] methyl ester + CO2 + Acyl-carrier protein (R10119, EC 2.3.1.179). Catalysed by 3-oxoacyl-[acyl-carrier-protein] synthase II: fabF.
7. 3-Ketopimeloyl-[acp] methyl ester => 3-Hydroxypimeloyl-[acp] methyl ester. 3-Ketopimeloyl-[acp] methyl ester + NADPH + H+ <=> 3-Hydroxypimeloyl-[acp] methyl ester + NADP+ (R10120, EC 1.1.1.100). Catalysed by 3-oxoacyl-[acyl-carrier protein] reductase: fabG.
8. 3-Hydroxypimeloyl-[acp] methyl ester => Enoylpimeloyl-[acp] methyl ester. 3-Hydroxypimeloyl-[acp] methyl ester <=> Enoylpimeloyl-[acp] methyl ester + H2O (R10121, EC 4.2.1.59). Catalysed by 3-hydroxyacyl-[acyl-carrier-protein] dehydratase: fabZ.
9. Enoylpimeloyl-[acp] methyl ester => Pimeloyl-[acyl-carrier protein] methyl ester. Enoylpimeloyl-[acp] methyl ester + NADPH + H+ <=> Pimeloyl-[acyl-carrier protein] methyl ester + NADP+ (R10122, EC 1.3.1.10). Catalysed by enoyl-[acyl-carrier protein] reductase I: fabI.
10. Pimeloyl-[acyl-carrier protein] methyl ester => Pimeloyl-[acyl-carrier protein]. Reaction R09725. No gene is listed for this step.

Riboflavin biosynthesis, plants and bacteria, GTP => riboflavin/FMN/FAD (module M00125, partly present):
1. GTP => 2,5-Diamino-6-(5-phospho-D-ribosylamino)pyrimidin-4(3H)-one. GTP + 4 H2O <=> Formate + 2,5-Diamino-6-(5-phospho-D-ribosylamino)pyrimidin-4(3H)-one + 2 Orthophosphate (R00425, EC 3.5.4.25). Catalysed by GTP cyclohydrolase II: ECHSTV_1014.
2. 2,5-Diamino-6-(5-phospho-D-ribosylamino)pyrimidin-4(3H)-one => 5-Amino-6-(5'-phosphoribosylamino)uracil. 2,5-Diamino-6-(5-phospho-D-ribosylamino)pyrimidin-4(3H)-one + H2O <=> 5-Amino-6-(5'-phosphoribosylamino)uracil + Ammonia (R03459, EC 3.5.4.26). Catalysed by diaminohydroxyphosphoribosylaminopyrimidine deaminase / 5-amino-6-(5-phosphoribosylamino)uracil reductase: ribD (ECHSTV_0910).
3. 5-Amino-6-(5'-phosphoribosylamino)uracil => 5-Amino-6-(5'-phospho-D-ribitylamino)uracil. 5-Amino-6-(5'-phospho-D-ribitylamino)uracil + NADP+ <=> 5-Amino-6-(5'-phosphoribosylamino)uracil + NADPH + H+ (R03458, EC 1.1.1.193). Catalysed by diaminohydroxyphosphoribosylaminopyrimidine deaminase / 5-amino-6-(5-phosphoribosylamino)uracil reductase: ribD.
4. 5-Amino-6-(5'-phospho-D-ribitylamino)uracil => 5-Amino-6-(1-D-ribitylamino)uracil. Reaction R07280. No gene is listed for this step.
5. New starting compound: D-Ribulose 5-phosphate => L-3,4-Dihydroxybutan-2-one 4-phosphate. D-Ribulose 5-phosphate <=> L-3,4-Dihydroxybutan-2-one 4-phosphate + Formate (R07281, EC 4.1.99.12). Catalysed by 3,4-dihydroxy 2-butanone 4-phosphate synthase: ribB (ECHSTV_0946).
6. 5-Amino-6-(1-D-ribitylamino)uracil + L-3,4-Dihydroxybutan-2-one 4-phosphate => 6,7-Dimethyl-8-(D-ribityl)lumazine. 5-Amino-6-(1-D-ribitylamino)uracil + L-3,4-Dihydroxybutan-2-one 4-phosphate <=> 6,7-Dimethyl-8-(D-ribityl)lumazine + 2 H2O + Orthophosphate (R04457, EC 2.5.1.78). Catalysed by 6,7-dimethyl-8-ribityllumazine synthase: ribH (ECHSTV_0349).
7. 6,7-Dimethyl-8-(D-ribityl)lumazine => Riboflavin. 2 6,7-Dimethyl-8-(D-ribityl)lumazine <=> Riboflavin + 5-Amino-6-(1-D-ribitylamino)uracil (R00066, EC 2.5.1.9). Catalysed by riboflavin synthase: ribE (ECHSTV_0846).
8. Riboflavin => FMN. ATP + Riboflavin <=> ADP + FMN (R00549, EC 2.7.1.26). Catalysed by riboflavin kinase / FMN adenylyltransferase: ribF (ECHSTV_0113).
9. FMN => FAD. ATP + FMN <=> Diphosphate + FAD (R00161, EC 2.7.7.2). Catalysed by riboflavin kinase / FMN adenylyltransferase: ribF.

Heme biosynthesis, plants and bacteria, glutamate => heme (module M00121, partly present):
1. L-Glutamate => L-Glutamyl-tRNA(Glu). tRNA(Glu) + L-Glutamate + ATP <=> L-Glutamyl-tRNA(Glu) + Diphosphate + AMP (R05578, EC 6.1.1.17). Catalysed by glutamyl-tRNA synthetase: ECHSTV_0517, ECHSTV_0875.
2. L-Glutamyl-tRNA(Glu) => (S)-4-Amino-5-oxopentanoate. Reaction R04109. No gene is listed for this step.
3. (S)-4-Amino-5-oxopentanoate => 5-Aminolevulinate. Reaction R02272. No gene is listed for this step.
4. 5-Aminolevulinate => Porphobilinogen. 2 5-Aminolevulinate <=> Porphobilinogen + 2 H2O (R00036, EC 4.2.1.24). Catalysed by porphobilinogen synthase: hemB (ECHSTV_0313).
5. Porphobilinogen => Hydroxymethylbilane. 4 Porphobilinogen + H2O <=> Hydroxymethylbilane + 4 Ammonia (R00084, EC 2.5.1.61). Catalysed by hydroxymethylbilane synthase: hemC (ECHSTV_0425).
6. Hydroxymethylbilane => Uroporphyrinogen III. Hydroxymethylbilane <=> Uroporphyrinogen III + H2O (R03165, EC 4.2.1.75). Catalysed by uroporphyrinogen-III synthase: ECHSTV_0631.
7. Uroporphyrinogen III => Coproporphyrinogen III. Uroporphyrinogen III <=> Coproporphyrinogen III + 4 CO2 (R03197, EC 4.1.1.37). Catalysed by uroporphyrinogen decarboxylase: hemE (ECHSTV_0001).
8. Coproporphyrinogen III => Protoporphyrinogen IX. Coproporphyrinogen III + Oxygen <=> Protoporphyrinogen IX + 2 CO2 + 2 H2O (R03220, EC 1.3.3.3). Catalysed by coproporphyrinogen III oxidase: ECHSTV_0529.
9. Protoporphyrinogen IX => Protoporphyrin. Protoporphyrinogen IX + 3 Acceptor <=> Protoporphyrin + 3 Reduced acceptor (R12605, EC 1.3.99.-). Catalysed by protoporphyrinogen IX oxidase: ECHSTV_0930.
10. Protoporphyrin => Heme. Protoporphyrin + Fe2+ <=> Heme + 2 H+ (R00310, EC 4.98.1.1). Catalysed by protoporphyrin/coproporphyrin ferrochelatase: hemH (ECHSTV_0712).

De novo pyrimidine biosynthesis, glutamine (+ PRPP) => UMP (module M00051, partly present):
1. L-Glutamine => Carbamoyl phosphate. 2 ATP + L-Glutamine + HCO3- + H2O <=> 2 ADP + Orthophosphate + L-Glutamate + Carbamoyl phosphate (R00575, EC 6.3.5.5). Catalysed by carbamoyl-phosphate synthase large subunit: carB (ECHSTV_0724); carbamoyl-phosphate synthase small subunit: carA (ECHSTV_0608).
2. Carbamoyl phosphate => N-Carbamoyl-L-aspartate. Carbamoyl phosphate + L-Aspartate <=> Orthophosphate + N-Carbamoyl-L-aspartate (R01397, EC 2.1.3.2). Catalysed by aspartate carbamoyltransferase catalytic subunit: pyrB (ECHSTV_0501).
3. N-Carbamoyl-L-aspartate => (S)-Dihydroorotate. (S)-Dihydroorotate + H2O <=> N-Carbamoyl-L-aspartate (R01993, EC 3.5.2.3). Catalysed by dihydroorotase: pyrC (ECHSTV_0729).
4. (S)-Dihydroorotate => Orotate. (S)-Dihydroorotate + Quinone <=> Orotate + Hydroquinone (R01868, EC 1.3.5.2). Catalysed by dihydroorotate dehydrogenase: pyrD (ECHSTV_0214).
5. Orotate + 5-Phospho-alpha-D-ribose 1-diphosphate => Orotidine 5'-phosphate. Orotidine 5'-phosphate + Diphosphate <=> Orotate + 5-Phospho-alpha-D-ribose 1-diphosphate (R01870, EC 2.4.2.10). Catalysed by orotate phosphoribosyltransferase: pyrE (ECHSTV_0073).
6. Orotidine 5'-phosphate => UMP. Orotidine 5'-phosphate <=> UMP + CO2 (R00965, EC 4.1.1.23). Catalysed by orotidine-5'-phosphate decarboxylase: pyrF (ECHSTV_0340).

Ubiquinone biosynthesis, prokaryotes, chorismate (+ polyprenyl-PP) => ubiquinol (module M00117, partly present):
1. Chorismate <=> 4-Hydroxybenzoate. Reaction R01302. No gene is listed for this step.
2. 4-Hydroxybenzoate + all-trans-Polyprenyl diphosphate => 4-Hydroxy-3-polyprenylbenzoate. all-trans-Polyprenyl diphosphate + 4-Hydroxybenzoate <=> 4-Hydroxy-3-polyprenylbenzoate + Diphosphate (R05000, EC 2.5.1.39). Catalysed by 4-hydroxybenzoate polyprenyltransferase: ubiA (ECHSTV_0669).
3. 4-Hydroxy-3-polyprenylbenzoate => 2-Polyprenylphenol. Reaction R04985. No gene is listed for this step.
4. 2-Polyprenylphenol => 2-Polyprenyl-6-hydroxyphenol. Reaction R08768. No gene is listed for this step.
5. 2-Polyprenyl-6-hydroxyphenol => 2-Polyprenyl-6-methoxyphenol. 2-Polyprenyl-6-hydroxyphenol + S-Adenosyl-L-methionine <=> 2-Polyprenyl-6-methoxyphenol + S-Adenosyl-L-homocysteine (R08769, EC 2.1.1.222). Catalysed by 2-polyprenyl-6-hydroxyphenyl methylase / 3-demethylubiquinone-9 3-methyltransferase: ubiG (ECHSTV_0485).
6. 2-Polyprenyl-6-methoxyphenol => 2-Methoxy-6-all-trans-polyprenyl-1,4-benzoquinol. 2-Polyprenyl-6-methoxyphenol + Oxygen <=> 2-Methoxy-6-all-trans-polyprenyl-1,4-benzoquinol + H2O (R12658, EC 1.14.13.-). Catalysed by 2-octaprenyl-6-methoxyphenol hydroxylase: ECHSTV_0012.
7. 2-Methoxy-6-all-trans-polyprenyl-1,4-benzoquinol => 5-Methoxy-2-methyl-3-(all-trans-polyprenyl)benzene-1,4-diol. S-Adenosyl-L-methionine + 2-Methoxy-6-all-trans-polyprenyl-1,4-benzoquinol <=> S-Adenosyl-L-homocysteine + 5-Methoxy-2-methyl-3-(all-trans-polyprenyl)benzene-1,4-diol (R09737, EC 2.1.1.201). Catalysed by demethylmenaquinone methyltransferase / 2-methoxy-6-polyprenyl-1,4-benzoquinol methylase: ECHSTV_0163.
8. 5-Methoxy-2-methyl-3-(all-trans-polyprenyl)benzene-1,4-diol => 3-Demethylubiquinol. 5-Methoxy-2-methyl-3-(all-trans-polyprenyl)benzene-1,4-diol + Reduced acceptor + Oxygen <=> 3-Demethylubiquinol + Acceptor + H2O (R12067, EC 1.14.99.60). Catalysed by 3-demethoxyubiquinol 3-hydroxylase: ECHSTV_0270.
9. 3-Demethylubiquinol => Ubiquinol. S-Adenosyl-L-methionine + 3-Demethylubiquinol <=> S-Adenosyl-L-homocysteine + Ubiquinol (R12657, EC 2.1.1.64). Catalysed by 2-polyprenyl-6-hydroxyphenyl methylase / 3-demethylubiquinone-9 3-methyltransferase: ubiG.

Thiamine biosynthesis, prokaryotes, AIR (+ DXP/glycine) => TMP/TPP (module M00895, partly present):
1. Sulfur-carrier protein => Adenylyl-[sulfur-carrier protein]. Reaction R07459. No gene is listed for this step.
2. Adenylyl-[sulfur-carrier protein] => Thiocarboxy-[sulfur-carrier protein]. Reaction R07461. No gene is listed for this step.
3. New starting compound: Glycine => Iminoglycine. Glycine + Oxygen <=> Iminoglycine + Hydrogen peroxide (R07463, EC 1.4.3.19). Catalysed by glycine oxidase: ECHSTV_0658.
4. 1-Deoxy-D-xylulose 5-phosphate + Iminoglycine + Thiocarboxy-[sulfur-carrier protein] => 2-[(2R,5Z)-2-Carboxy-4-methylthiazol-5(2H)-ylidene]ethyl phosphate. 1-Deoxy-D-xylulose 5-phosphate + Iminoglycine + Thiocarboxy-[sulfur-carrier protein] <=> 2-[(2R,5Z)-2-Carboxy-4-methylthiazol-5(2H)-ylidene]ethyl phosphate + Sulfur-carrier protein + 2 H2O (R10247, EC 2.8.1.10). Catalysed by thiazole synthase: ECHSTV_0877.
5. 2-[(2R,5Z)-2-Carboxy-4-methylthiazol-5(2H)-ylidene]ethyl phosphate => 2-(2-Carboxy-4-methylthiazol-5-yl)ethyl phosphate. Reaction R09977. No gene is listed for this step.
6. New starting compound: Aminoimidazole ribotide => 4-Amino-2-methyl-5-(phosphooxymethyl)pyrimidine. Aminoimidazole ribotide + S-Adenosyl-L-methionine <=> 4-Amino-2-methyl-5-(phosphooxymethyl)pyrimidine + 5'-Deoxyadenosine + L-Methionine + Formate + CO (R03472, EC 4.1.99.17). Catalysed by phosphomethylpyrimidine synthase: thiC (ECHSTV_0333).
7. 4-Amino-2-methyl-5-(phosphooxymethyl)pyrimidine => 4-Amino-5-hydroxymethyl-2-methylpyrimidine diphosphate. ATP + 4-Amino-2-methyl-5-(phosphooxymethyl)pyrimidine <=> ADP + 4-Amino-5-hydroxymethyl-2-methylpyrimidine diphosphate (R04509, EC 2.7.4.7). Catalysed by hydroxymethylpyrimidine/phosphomethylpyrimidine kinase: thiD (ECHSTV_0231).
8. 4-Amino-5-hydroxymethyl-2-methylpyrimidine diphosphate + 2-(2-Carboxy-4-methylthiazol-5-yl)ethyl phosphate => Thiamin monophosphate. 4-Amino-5-hydroxymethyl-2-methylpyrimidine diphosphate + 2-(2-Carboxy-4-methylthiazol-5-yl)ethyl phosphate <=> Thiamin monophosphate + Diphosphate + CO2 (R10712, EC 2.5.1.3). Catalysed by thiamine-phosphate pyrophosphorylase: thiE (ECHSTV_0251).
9. Thiamin monophosphate => Thiamin diphosphate. ATP + Thiamin monophosphate <=> ADP + Thiamin diphosphate (R00617, EC 2.7.4.16). Catalysed by thiamine-monophosphate kinase: thiL (ECHSTV_0584).

NAD biosynthesis, aspartate => quinolinate => NAD (module M00115, partly present):
1. L-Aspartate => Iminoaspartate. Reaction R00481 or R07410 or R07407. No gene is listed for this step.
2. Iminoaspartate => Quinolinate. Quinolinate + 2 H2O + Orthophosphate <=> Iminoaspartate + Glycerone phosphate (R04292, EC 2.5.1.72). Catalysed by quinolinate synthase: nadA (ECHSTV_1023).
3. Quinolinate => Nicotinate D-ribonucleotide. Nicotinate D-ribonucleotide + Diphosphate + CO2 <=> Quinolinate + 5-Phospho-alpha-D-ribose 1-diphosphate (R03348, EC 2.4.2.19). Catalysed by nicotinate-nucleotide pyrophosphorylase (carboxylating): nadC (ECHSTV_0005).
4. Nicotinate D-ribonucleotide => Deamino-NAD+. ATP + Nicotinate D-ribonucleotide <=> Diphosphate + Deamino-NAD+ (R03005, EC 2.7.7.18). Catalysed by nicotinate-nucleotide adenylyltransferase: ECHSTV_0326.
5. Deamino-NAD+ => NAD+. ATP + Deamino-NAD+ + Ammonia <=> AMP + Diphosphate + NAD+ (R00189, EC 6.3.1.5). Catalysed by NAD+ synthase: nadE (ECHSTV_0312).

Coenzyme A biosynthesis, pantothenate => CoA (module M00120, partly present):
1. Pantothenate => D-4'-Phosphopantothenate. ATP + Pantothenate <=> ADP + D-4'-Phosphopantothenate (R03018, EC 2.7.1.33). Catalysed by type III pantothenate kinase: coaX (ECHSTV_0213).
2. D-4'-Phosphopantothenate => (R)-4'-Phosphopantothenoyl-L-cysteine. CTP + D-4'-Phosphopantothenate + L-Cysteine <=> CMP + Diphosphate + (R)-4'-Phosphopantothenoyl-L-cysteine (R04231, EC 6.3.2.5). Catalysed by phosphopantothenate---cysteine ligase (CTP): ECHSTV_0728.
3. (R)-4'-Phosphopantothenoyl-L-cysteine => Pantetheine 4'-phosphate. Reaction R03269. No gene is listed for this step.
4. Pantetheine 4'-phosphate => Dephospho-CoA. ATP + Pantetheine 4'-phosphate <=> Diphosphate + Dephospho-CoA (R03035, EC 2.7.7.3). Catalysed by pantetheine-phosphate adenylyltransferase: coaD (ECHSTV_0390).
5. Dephospho-CoA => CoA. ATP + Dephospho-CoA <=> ADP + CoA (R00130, EC 2.7.1.24). Catalysed by dephospho-CoA kinase: coaE (ECHSTV_0331).

C1-unit interconversion, prokaryotes (module M00140, partly present):
1. Tetrahydrofolate => 5,10-Methylenetetrahydrofolate. 5,10-Methylenetetrahydrofolate + Glycine + H2O <=> Tetrahydrofolate + L-Serine (R00945, EC 2.1.2.1). Catalysed by glycine hydroxymethyltransferase: ECHSTV_0787.
2. 5,10-Methylenetetrahydrofolate <=> 5,10-Methenyltetrahydrofolate. 5,10-Methylenetetrahydrofolate + NADP+ <=> 5,10-Methenyltetrahydrofolate + NADPH (R01220, EC 1.5.1.5). Catalysed by methylenetetrahydrofolate dehydrogenase (NADP+) / methenyltetrahydrofolate cyclohydrolase: ECHSTV_0775.
3. 5,10-Methenyltetrahydrofolate <=> 10-Formyltetrahydrofolate. 5,10-Methenyltetrahydrofolate + H2O <=> 10-Formyltetrahydrofolate + H+ (R01655, EC 3.5.4.9). Catalysed by methylenetetrahydrofolate dehydrogenase (NADP+) / methenyltetrahydrofolate cyclohydrolase: ECHSTV_0775.
4. 10-Formyltetrahydrofolate => Tetrahydrofolate. Reaction R00943. No gene is listed for this step.

Further reactions:
- Demethylmenaquinol => Menaquinol. Demethylmenaquinol + S-Adenosyl-L-methionine <=> Menaquinol + S-Adenosyl-L-homocysteine (R09736, EC 2.1.1.163). Catalysed by demethylmenaquinone methyltransferase / 2-methoxy-6-polyprenyl-1,4-benzoquinol methylase: ECHSTV_0163.
- Coproporphyrin III => Fe-coproporphyrin III. Fe-coproporphyrin III + 2 H+ <=> Coproporphyrin III + Fe2+ (R11329, EC 4.99.1.9). Catalysed by protoporphyrin/coproporphyrin ferrochelatase: hemH.
- Glycine => 5-Aminolevulinate. Succinyl-CoA + Glycine <=> 5-Aminolevulinate + CoA + CO2 (R00830, EC 2.3.1.37). Catalysed by 5-aminolevulinate synthase: hemA (ECHSTV_0975).
- 7,8-Dihydroneopterin => 6-(Hydroxymethyl)-7,8-dihydropterin. 7,8-Dihydroneopterin <=> Glycolaldehyde + 6-(Hydroxymethyl)-7,8-dihydropterin (R03504, EC 4.1.2.25). Catalysed by 7,8-dihydroneopterin aldolase/epimerase/oxygenase: ECHSTV_0480.
- 6-(Hydroxymethyl)-7,8-dihydropterin => Dihydropteroate. 6-(Hydroxymethyl)-7,8-dihydropterin + 4-Aminobenzoate <=> Dihydropteroate + H2O (R03066, EC 2.5.1.15). Catalysed by dihydropteroate synthase: folP (ECHSTV_0722).
- 6-Hydroxymethyl-7,8-dihydropterin diphosphate => Dihydropteroate. 6-Hydroxymethyl-7,8-dihydropterin diphosphate + 4-Aminobenzoate <=> Diphosphate + Dihydropteroate (R03067, EC 2.5.1.15). Catalysed by dihydropteroate synthase: folP.
- Dihydropteroate => Dihydrofolate. ATP + Dihydropteroate + L-Glutamate <=> ADP + Orthophosphate + Dihydrofolate (R02237, EC 6.3.2.12, 6.3.2.17). Catalysed by dihydrofolate synthase / folylpolyglutamate synthase: folC (ECHSTV_0424).
- 3-Amino-2-oxopropyl phosphate => Pyridoxine phosphate. 3-Amino-2-oxopropyl phosphate + 1-Deoxy-D-xylulose 5-phosphate <=> Pyridoxine phosphate + Orthophosphate + 2 H2O (R05838, EC 2.6.99.2). Catalysed by pyridoxine 5-phosphate synthase: pdxJ (ECHSTV_0327).
- Pyridoxine phosphate => Pyridoxal phosphate. Pyridoxine phosphate + Oxygen <=> Hydrogen peroxide + Pyridoxal phosphate (R00278, EC 1.4.3.5). Catalysed by pyridoxamine 5'-phosphate oxidase: pdxH (ECHSTV_0219).
- 8-Amino-7-(carboxyamino)nonanoate => Dethiobiotin. 8-Amino-7-(carboxyamino)nonanoate + ATP <=> Dethiobiotin + ADP + Orthophosphate (R12934, EC 6.3.3.3). Catalysed by dethiobiotin synthetase: bioD.
- Heme => Heme O. Heme + H2O + trans,trans-Farnesyl diphosphate <=> Heme O + Diphosphate (R07411, EC 2.5.1.141). Catalysed by heme o synthase: cyoE (ECHSTV_0158).
- Heme O => Heme A. Heme O + H2O + 2 Acceptor <=> Heme A + 2 Reduced acceptor (R07412, EC 1.17.99.9). Catalysed by heme a synthase: ECHSTV_0804.
- GTP => 7,8-Dihydroneopterin 3'-triphosphate. GTP + H2O <=> 7,8-Dihydroneopterin 3'-triphosphate + Formate (R00424, EC 3.5.4.16). Catalysed by GTP cyclohydrolase IA: ECHSTV_0471.
- 4-Methyl-5-(2-phosphooxyethyl)thiazole + 4-Amino-5-hydroxymethyl-2-methylpyrimidine diphosphate => Thiamin monophosphate. 4-Amino-5-hydroxymethyl-2-methylpyrimidine diphosphate + 4-Methyl-5-(2-phosphooxyethyl)thiazole <=> Diphosphate + Thiamin monophosphate (R03223, EC 2.5.1.3). Catalysed by thiamine-phosphate pyrophosphorylase: thiE.
- NAD+ => NADP+. ATP + NAD+ <=> ADP + NADP+ (R00104, EC 2.7.1.23). Catalysed by NAD+ kinase: ECHSTV_0858.
- Tetrahydrofolate <=> THF-L-glutamate. ATP + Tetrahydrofolate + L-Glutamate <=> ADP + Orthophosphate + THF-L-glutamate (R00942, EC 6.3.2.17). Catalysed by dihydrofolate synthase / folylpolyglutamate synthase: folC.
- 4-Amino-5-hydroxymethyl-2-methylpyrimidine => 4-Amino-2-methyl-5-(phosphooxymethyl)pyrimidine. ATP + 4-Amino-5-hydroxymethyl-2-methylpyrimidine <=> ADP + 4-Amino-2-methyl-5-(phosphooxymethyl)pyrimidine (R03471, EC 2.7.1.49). Catalysed by hydroxymethylpyrimidine/phosphomethylpyrimidine kinase: thiD.
- Enzyme N6-(dihydrolipoyl)lysine <=> Enzyme N6-(lipoyl)lysine. Enzyme N6-(dihydrolipoyl)lysine + NAD+ <=> Enzyme N6-(lipoyl)lysine + NADH + H+ (R07618, EC 1.8.1.4). Catalysed by dihydrolipoyl dehydrogenase: ECHSTV_0167, ECHSTV_0603.
- L-Methionine => S-Adenosyl-L-methionine. Orthophosphate + Diphosphate + S-Adenosyl-L-methionine <=> ATP + L-Methionine + H2O (R00177, EC 2.5.1.6). Catalysed by S-adenosylmethionine synthetase: metK (ECHSTV_0014).
- L-Cysteine => [Enzyme]-S-sulfanylcysteine. [Enzyme]-cysteine + L-Cysteine <=> [Enzyme]-S-sulfanylcysteine + L-Alanine (R07460, EC 2.8.1.7). Catalysed by cysteine desulfurase: iscS (ECHSTV_0493), ECHSTV_0494.
- THF-polyglutamate <=> THF-polyglutamate. ATP + THF-polyglutamate(n) + L-Glutamate <=> ADP + Orthophosphate + THF-polyglutamate(n+1) (R04241, EC 6.3.2.17). Catalysed by dihydrofolate synthase / folylpolyglutamate synthase: folC.

Other genes on the map:
- folK (ECHSTV_0748): 2-amino-4-hydroxy-6-hydroxymethyldihydropteridine diphosphokinase [K00950; EC 2.7.6.3]

Modules complete in this genome:
- Adenine ribonucleotide biosynthesis, IMP => ADP,ATP (M00049)
- Pyrimidine ribonucleotide biosynthesis, UMP => UDP/UTP,CDP/CTP (M00052)
- Glutathione biosynthesis, glutamate => glutathione (M00118)
- Biotin biosynthesis, pimeloyl-ACP/CoA => biotin (M00123)
- Lipoic acid biosynthesis, plants and bacteria, octanoyl-ACP => dihydrolipoyl-E2/H (M00881)
